A KEGG organism pathway
Organism: Mycobacterium tuberculosis variant bovis BCG Pasteur 1173P2 (Prokaryotes > Bacteria > Actinomycetota > Mycobacterium)
Derived from the reference map by orthology, which does not show that the pathway is active here.

[Reaction sequence 1]
(1) L-Glutamate => 4-Aminobutanoate. L-Glutamate <=> 4-Aminobutanoate + CO2 (R00261, EC 4.1.1.15). Catalysed by glutamate decarboxylase: gadB (BCG_3498c).
(2) 4-Aminobutanoate <=> Succinate semialdehyde. 4-Aminobutanoate + 2-Oxoglutarate <=> Succinate semialdehyde + L-Glutamate (R01648, EC 2.6.1.19). Catalysed by 4-aminobutyrate aminotransferase / (S)-3-amino-2-methylpropionate transaminase / 5-aminovalerate transaminase: gabT (BCG_2612).
(3) Succinate semialdehyde => Succinate. Succinate semialdehyde + NAD+ + H2O <=> Succinate + NADH + H+ (R00713, EC 1.2.1.16). Catalysed by succinate-semialdehyde dehydrogenase / glutarate-semialdehyde dehydrogenase: gabD1 (BCG_0271c), gabD2 (BCG_1770). Alternatively: Succinate semialdehyde + NADP+ + H2O <=> Succinate + NADPH + H+ (R00714, EC 1.2.1.16, 1.2.1.79). Catalysed by succinate-semialdehyde dehydrogenase / glutarate-semialdehyde dehydrogenase: gabD1, gabD2.

[Further reactions]
- Acetyl-CoA <=> Acetoacetyl-CoA. 2 Acetyl-CoA <=> CoA + Acetoacetyl-CoA (R00238, EC 2.3.1.9). Catalysed by acetyl-CoA C-acetyltransferase: fadA2 (BCG_0281), fadA (BCG_0911), BCG_0966c, fadA3 (BCG_1132c), fadA4 (BCG_1385), BCG_1903, BCG_3587.
- Acetoacetate <=> Acetoacetyl-CoA. Succinyl-CoA + Acetoacetate <=> Succinate + Acetoacetyl-CoA (R00410, EC 2.8.3.5). Catalysed by 3-oxoacid CoA-transferase subunit A: scoA (BCG_2524c); 3-oxoacid CoA-transferase subunit B: scoB (BCG_2523c).
- Succinate <=> Fumarate. Quinone + Succinate <=> Hydroquinone + Fumarate (R02164, EC 1.3.5.1). Catalysed by succinate dehydrogenase flavoprotein subunit: BCG_0286c, sdhA (BCG_3384); succinate dehydrogenase iron-sulfur subunit: BCG_0285c, sdhB (BCG_3385); succinate dehydrogenase cytochrome b subunit: sdhC (BCG_3382); succinate dehydrogenase membrane anchor subunit: sdhD (BCG_3383); succinate dehydrogenase flavoprotein subunit: frdA (BCG_1604); succinate dehydrogenase iron-sulfur subunit: frdBC (BCG_1605); succinate dehydrogenase subunit D: frdD (BCG_1606).
- Pyruvate => (S)-2-Acetolactate. (S)-2-Acetolactate + CO2 <=> 2 Pyruvate (R00226, EC 2.2.1.6). Catalysed by acetolactate synthase I/II/III large subunit: ilvB1 (BCG_3025c), ilvB2 (BCG_3535c), ilvX (BCG_3573c); acetolactate synthase I/III small subunit: ilvN (BCG_3024c).
- Pyruvate => Acetyl-CoA. 2 Reduced ferredoxin + Acetyl-CoA + CO2 + 2 H+ <=> 2 Oxidized ferredoxin + Pyruvate + CoA (R01196, EC 1.2.7.11). Catalysed by 2-oxoglutarate/2-oxoacid ferredoxin oxidoreductase subunit alpha: BCG_2475c; 2-oxoglutarate/2-oxoacid ferredoxin oxidoreductase subunit beta: BCG_2474c.
- Butanal => Butanoyl-CoA. Butanal + CoA + NAD+ <=> Butanoyl-CoA + NADH + H+ (R01172, EC 1.2.1.10). Catalysed by acetaldehyde dehydrogenase: BCG_3599c.
- Crotonoyl-CoA <=> (S)-3-Hydroxybutanoyl-CoA. (S)-3-Hydroxybutanoyl-CoA <=> Crotonoyl-CoA + H2O (R03026, EC 4.2.1.17). Catalysed by enoyl-CoA hydratase: echA8 (BCG_1128c), echA12 (BCG_1533), echA14 (BCG_2504), echA17 (BCG_3063c); 3-hydroxyacyl-CoA dehydrogenase / enoyl-CoA hydratase / 3-hydroxybutyryl-CoA epimerase: fadB (BCG_0912).
- (S)-3-Hydroxybutanoyl-CoA <=> Acetoacetyl-CoA. (S)-3-Hydroxybutanoyl-CoA + NAD+ <=> Acetoacetyl-CoA + NADH + H+ (R01975, EC 1.1.1.35). Catalysed by 3-hydroxyacyl-CoA dehydrogenase / enoyl-CoA hydratase / 3-hydroxybutyryl-CoA epimerase: fadB.
- (S)-3-Hydroxybutanoyl-CoA <=> Acetoacetyl-CoA. (S)-3-Hydroxybutanoyl-CoA + NADP+ <=> Acetoacetyl-CoA + NADPH + H+ (R01976, EC 1.1.1.157). Catalysed by 3-hydroxybutyryl-CoA dehydrogenase: fadB2 (BCG_0508), fadB3 (BCG_1754).
- (S)-3-Hydroxybutanoyl-CoA <=> (R)-3-Hydroxybutanoyl-CoA (R03276, EC 5.1.2.3). Catalysed by 3-hydroxyacyl-CoA dehydrogenase / enoyl-CoA hydratase / 3-hydroxybutyryl-CoA epimerase: fadB.

[Compounds on the reference map, across all species]
Pyruvate; Acetyl-CoA; L-Glutamate; 2-Oxoglutarate; Succinate; Succinyl-CoA; Fumarate; Methanol; Butanoyl-CoA; Acetoacetate; Acetone; Succinate semialdehyde; Butanoic acid; Acetoacetyl-CoA; 4-Aminobutanoate; (S)-3-Hydroxy-3-methylglutaryl-CoA; (R)-Malate; Diacetyl; (R)-Acetoin; Crotonoyl-CoA; 4-Hydroxybutanoic acid; (R)-3-Hydroxybutanoate; (S)-3-Hydroxybutanoyl-CoA; Maleic acid; Butanal; (S)-Acetoin; Propan-2-ol; Vinylacetyl-CoA; Glutaconyl-1-CoA; Butanoylphosphate; 2-Hydroxyglutarate; (R,R)-Butane-2,3-diol; (S,S)-Butane-2,3-diol; 2-Hydroxyglutaryl-CoA; (R)-3-Hydroxybutanoyl-CoA; (R)-3-((R)-3-Hydroxybutanoyloxy)butanoate; (S)-2-Acetolactate; 1-Butanol; Poly-beta-hydroxybutyrate; 3-Butynoate; 3-Butyn-1-al; 3-Butyn-1-ol; 4-Hydroxybutyryl-CoA; Methyl acetate; meso-2,3-Butanediol; Propane; Butane

This pathway is Butanoate metabolism - Mycobacterium tuberculosis variant bovis BCG Pasteur 1173P2.
KEGG pathway mbb00650
Class: Metabolism > Carbohydrate metabolism

[Modules complete in this genome]
- GABA (gamma-Aminobutyrate) shunt (M00027)

[Related pathways]
- Glycolysis / Gluconeogenesis; Citrate cycle (TCA cycle); Alanine, aspartate and glutamate metabolism; Arginine and proline metabolism; Pyruvate metabolism; Vitamin B6 metabolism
